Model Exported from COBRA Toolbox (emilpaulitz/PCM): Histidine metabolism
Organism: an organism or community that the file does not name
17 reactions and 10 genes.

1. S-adenosyl-L-methionine:L-histidine N-methyltransferase (R01159_EXP_1)
   L-Histidine + S-Adenosylmethionine → H+, proton + N(pi)-Methyl-L-histidine + Adenosylhomocysteine  (chloroplast)
   Genes: ATSus_1_1G57560
   Note: Imported from aragem model, gpr from Uniprot

2. 1-(5-phospho-D-ribosyl)-ATP:diphosphate phospho-alpha-D-ribosyl-transferase (reversible) (R01071_REV_EXP_1), EC 2.4.2.17
   Adenosine 5-triphosphate + 6 H+, proton + 5-Phosphoribosyl 1-pyrophosphate → Diphosphate, Pyrophosphate + 1-(5-Phospho-D-ribosyl)-ATP  (chloroplast)
   Genes: ATSus_1_1G18610

3. 1-(5-phospho-D-ribosyl)-ATP:diphosphate phospho-alpha-D-ribosyl-transferase (R01071_EXP_1), EC 2.4.2.17
   Diphosphate, Pyrophosphate + 1-(5-Phospho-D-ribosyl)-ATP → Adenosine 5-triphosphate + 6 H+, proton + 5-Phosphoribosyl 1-pyrophosphate  (chloroplast)
   Genes: ATSus_1_1G18610

4. 1-(5-phospho-D-ribosyl)-ATP:diphosphate phospho-alpha-D-ribosyl-transferase (reversible) (R01071_REV_EXP_2), EC 2.4.2.17
   Adenosine 5-triphosphate + 6 H+, proton + 5-Phosphoribosyl 1-pyrophosphate → Diphosphate, Pyrophosphate + 1-(5-Phospho-D-ribosyl)-ATP  (chloroplast)
   Genes: ATSus_1_1G52210

5. 1-(5-phospho-D-ribosyl)-ATP:diphosphate phospho-alpha-D-ribosyl-transferase (R01071_EXP_2), EC 2.4.2.17
   Diphosphate, Pyrophosphate + 1-(5-Phospho-D-ribosyl)-ATP → Adenosine 5-triphosphate + 6 H+, proton + 5-Phosphoribosyl 1-pyrophosphate  (chloroplast)
   Genes: ATSus_1_1G52210

6. 5-Amino-2-oxopentanoate:2-oxoglutarate aminotransferase (R03243), EC 2.6.1.9
   alpha-Ketoglutarate, 2-Oxoglutarate + H+, proton + L-Histidinol phosphate → Glutamate + 3-(Imidazol-4-yl)-2-oxopropyl phosphate  (chloroplast)
   Genes: ATSus_1_1G63880

7. 5-Amino-2-oxopentanoate:2-oxoglutarate aminotransferase (reversible) (R03243_REV), EC 2.6.1.9
   Glutamate + 3-(Imidazol-4-yl)-2-oxopropyl phosphate → alpha-Ketoglutarate, 2-Oxoglutarate + H+, proton + L-Histidinol phosphate  (chloroplast)
   Genes: ATSus_1_1G63880

8. L-histidinol-phosphate phosphohydrolase (R03013), EC 3.1.3.15
   H2O, water + L-Histidinol phosphate → Orthophosphate + 2 H+, proton + L-histidinol  (chloroplast)

9. Phosphoribosyl-ATP pyrophosphohydrolase (R04035), EC 3.6.1.31
   H2O, water + 1-(5-Phospho-D-ribosyl)-ATP → Diphosphate, Pyrophosphate + 3 H+, proton + Phosphoribosyl-AMP  (chloroplast)
   Genes: ATSus_1_1G38460

10. 1-(5-phospho-D-ribosyl)-AMP 1,6-hydrolase (R04037), EC 3.5.4.19
   H2O, water + Phosphoribosyl-AMP → 5-(5-Phospho-D-ribosylaminoformimino)-1-(5-phosphoribosyl)-imidazole-4-carboxamide  (chloroplast)
   Genes: ATSus_1_1G38460

11. N-(5'-phospho-D-ribosylformimino)-5-amino-1- (5''-phospho-D-ribosyl)-4-imidazolecarboxamide ketol-isomerase; (R04640), EC 5.3.1.16
   5-(5-Phospho-D-ribosylaminoformimino)-1-(5-phosphoribosyl)-imidazole-4-carboxamide → N-(5'-Phospho-D-1'-ribulosylformimino)-5-amino-1-(5''-phospho-D-ribosyl)-4-imidazolecarboxamide  (chloroplast)

12. 5-[(5-phospho-1-deoxy-D-ribulos-1-ylamino)methylideneamino]-1-(5-phospho-beta-D-ribosyl)imidazole-4-carboxamide D-erythro-1-(imidazol-4-yl)glycerol 3-phosphate-lyase (L-glutamine-hydrolysing; 5-amino-1-(5-phospho-beta-D-ribosyl)imidazole-4-carboxamide-forming) (R04558), EC 4.3.2.10
   Glutamine + N-(5'-Phospho-D-1'-ribulosylformimino)-5-amino-1-(5''-phospho-D-ribosyl)-4-imidazolecarboxamide → Glutamate + 3 H+, proton + D-erythro-1-(Imidazol-4-yl)glycerol 3-phosphate + 5-amino-1-(5-phospho-D-ribosyl)imidazole-4-carboxamide  (chloroplast)
   Genes: ATSus_1_4G34050

13. D-erythro-1-(Imidazol-4-yl)glycerol 3-phosphate hydro-lyase (R03457_EXP_1), EC 4.2.1.19
   D-erythro-1-(Imidazol-4-yl)glycerol 3-phosphate → H2O, water + 3-(Imidazol-4-yl)-2-oxopropyl phosphate  (chloroplast)
   Genes: ATSus_1_3G31660

14. D-erythro-1-(Imidazol-4-yl)glycerol 3-phosphate hydro-lyase (R03457_EXP_2), EC 4.2.1.19
   D-erythro-1-(Imidazol-4-yl)glycerol 3-phosphate → H2O, water + 3-(Imidazol-4-yl)-2-oxopropyl phosphate  (chloroplast)
   Genes: ATSus_1_4G22090

15. S-adenosyl-L-methionine:L-histidine N-methyltransferase (R01159_EXP_2)
   L-Histidine + S-Adenosylmethionine → H+, proton + N(pi)-Methyl-L-histidine + Adenosylhomocysteine  (chloroplast)
   Genes: ATSus_1_3G58560
   Note: Imported from aragem model, gpr from Uniprot

16. S-adenosyl-L-methionine:L-histidine N-methyltransferase (R01159_EXP_3)
   L-Histidine + S-Adenosylmethionine → H+, proton + N(pi)-Methyl-L-histidine + Adenosylhomocysteine  (chloroplast)
   Genes: ATSus_1_5G28400
   Note: Imported from aragem model, gpr from Uniprot

17. L-histidine carboxy-lyase (histamine-forming) (R01167)
   L-Histidine → Histamine + CO2, carbon dioxide  (chloroplast)
   Note: Evidence and GPR from Uniprot or BRENDA

Genes: ATSus_1_1G18610, ATSus_1_1G52210, ATSus_1_1G57560, ATSus_1_3G58560, ATSus_1_5G28400, ATSus_1_1G63880, ATSus_1_3G31660, ATSus_1_4G22090, ATSus_1_1G38460, ATSus_1_4G34050